One subsystem of AGORA2 Streptococcus mutans TCI 86, a genome-scale metabolic model of Streptococcus mutans TCI 86, version 2.01: 6 reactions and 9 genes.

1. phosphomethylpyrimidine kinase, EC 2.7.4.7
   4-Amino-2-methyl-5-phosphomethylpyrimidine + ATP -> 2-Methyl-4-amino-5-hydroxymethylpyrimidine diphosphate + ADP  (cytosol)
   Genes: WP_019323002.1
   MetaNetX MNXR69768

2. Thiamine-Triphosphatase, EC 3.6.1.28
   Water + thiamine(1+) triphosphate(4-) -> proton + hydrogenphosphate + Thiamine diphosphate  (cytosol)
   Genes: WP_002285967.1
   KEGG R00618; MetaNetX MNXR104825

3. thiazole phosphate synthesis
   ATP + L-cysteine + 1-deoxy-D-xylulose 5-phosphate + L-tyrosine -> 4-Hydroxy-benzyl alcohol + 4-Methyl-5-(2-phosphoethyl)-thiazole + L-alanine + AMP + Carbon dioxide + Water + proton + Diphosphate  (cytosol)
   Genes: (K5I_RS0104645 or WP_002269033.1) and unknown genes
   MetaNetX MNXR69971

4. Thiamin Pyrophosphokinase (Ec 2.7.6.2)
   ATP + Thiamin -> AMP + proton + Thiamine diphosphate  (cytosol)
   Genes: K5I_RS0101490
   KEGG R00619; MetaNetX MNXR104886

5. thiaminase, EC 3.5.99.2
   Water + Thiamin -> 4-Amino-5-hydroxymethyl-2-methylpyrimidine + 4-Methyl-5-(2-hydroxyethyl)-thiazole + proton  (cytosol)
   Genes: WP_019314611.1 or K5I_RS0102790
   MetaNetX MNXR5106

6. thiamine-phosphate kinase, EC 2.7.4.16
   ATP + Thiamin monophosphate -> ADP + Thiamine diphosphate  (cytosol)
   Genes: K5I_RS0104090 or WP_019323203.1

Genes: WP_019323002.1, WP_002285967.1, K5I_RS0104645, WP_002269033.1, K5I_RS0101490, WP_019314611.1, K5I_RS0102790, K5I_RS0104090, WP_019323203.1

Subsystem: Thiamine metabolism